AGORA2 Klebsiella pneumoniae subsp pneumoniae KPNIH8: Vitamin B12 metabolism
Organism: Klebsiella pneumoniae subsp pneumoniae KPNIH8
35 reactions and 26 genes.
Reactions are grouped by the subsystem they have in other AGORA2 strains.

reaction | equation | compartment | EC | gene rule | PMID
CBIAT: Cobinamide adenyltransferase | ATP + Cobinamide + H+ <-> Adenosyl cobinamide + triphosphate(5-) | cytoplasm | 2.5.1.17 | KPNIH8_RS08825 | -
ADCOBASr: adenosylcobinamide amidohydrolase | adenosyl-cobyric acid + 1-Aminopropan-2-ol <-> Adenosyl cobinamide + H2O | cytoplasm | 3.5.1.90 | WP_002898593.1 | -
ADOCBIK: Adenosyl cobinamide kinase | Adenosyl cobinamide + ATP -> Adenosyl cobinamide phosphate + ADP + H+ | cytoplasm | 2.7.1.156 | KPNIH8_RS18315 or WP_002912697.1 or KPNIH8_RS20120 or WP_002888368.1 | -
ACBIPGT: Adenosyl cobinamide phosphate guanyltransferase | Adenosyl cobinamide phosphate + GTP + H+ -> Adenosine-GDP-cobinamide + Diphosphate | cytoplasm | 2.7.1.156 | KPNIH8_RS18315 | -
ADOCBLS: Adenosylcobalamin 5-phosphate synthase | Adenosine-GDP-cobinamide + N1-(alpha-D-ribosyl)-5,6-dimethylbenzimidazole -> Adenosylcobalamin + GMP + H+ | cytoplasm | 3.1.3.73 | KPNIH8_RS02435 | -
CBLAT: cob(I)alamin adenosyltransferase | ATP + Cob(I)alamin + H+ <-> Adenosylcobalamin + triphosphate(5-) | cytoplasm | 2.5.1.17 | - | -
ADOCBIK2: Adenosyl cobinamide kinase (GTP) | Adenosyl cobinamide + GTP -> Adenosyl cobinamide phosphate + GDP + H+ | cytoplasm | 2.7.1.156 | KPNIH8_RS18315 or KPNIH8_RS20120 or WP_002912697.1 or WP_002888368.1 | -
CBL2D: NADH cobIIalamin oxidoreductase | 2 Cob(I)alamin + H+ + NAD+ <-> 2 Cob(II)alamin + NADH | cytoplasm | 1.16.1.4 | KPNIH8_RS17270 | -
CPC8MM: precorrin-8X methylmutase | cobalt-precorrin 8 <-> Cobyrinate | cytoplasm | 5.4.1.2 | KPNIH8_RS18240 or KPNIH8_RS25460 | -
CYRDAS: Cob(II)yrinate a,c-diamide synthase (glutamine-hydrolysing) | 2 ATP + Cobyrinate + 2 L-glutamine + H2O -> 2 ADP + Cob(II)yrinate a,c diamide + 2 L-glutamate + H+ + Diphosphate | cytoplasm | 6.3.1.- | WP_002915727.1 | -
CYRDAR: cob(II)yrinic acid a,c-diamide reductase | 2 Cob(II)yrinate a,c diamide + NADH -> 2 Cob(I)yrinate a,c diamide + H+ + NAD+ | cytoplasm | 1.16.8.1 | - | -
CYRDAAT: cob(I)yrinic acid a,c-diamide adenosyltransferase | ATP + Cob(I)yrinate a,c diamide + H+ -> Adenosyl cobyrinate diamide + triphosphate(5-) | cytoplasm | 2.5.1.17 | KPNIH8_RS08825 | -
ADCYRS: adenosylcobyric acid synthase (glutamine-hydrolysing) | Adenosyl cobyrinate diamide + 4 ATP + 4 L-glutamine + 4 H2O -> adenosyl-cobyric acid + 4 ADP + 4 L-glutamate + 4 H+ + 4 phosphate | cytoplasm | 6.3.5.10 | KPNIH8_RS18310 | -
ADCPS1: adenosylcobinamide-phosphate synthase | adenosyl-cobyric acid + 1-Aminopropan-2-ol + ATP -> Adenosyl cobinamide + ADP + H+ + phosphate | cytoplasm | 6.3.1.10 | KPNIH8_RS18235 | -
ADCPS2: adenosylcobinamide-phosphate synthase | adenosyl-cobyric acid + D-1-Aminopropan-2-ol O-phosphate + ATP -> Adenosyl cobinamide phosphate + ADP + H+ + phosphate | cytoplasm | 6.3.1.10 | KPNIH8_RS18235 | -
CPPPGO2: Oxygen Independent coproporphyrinogen-III oxidase | 2 S-Adenosyl-L-methionine + Coproporphyrinogen III -> 2 CO2 + 2 5-Deoxyadenosine + 2 L-methionine + Protoporphyrinogen IX | cytoplasm | 1.3.99.22 | KPNIH8_RS09535 | -
PPPGO3: protoporphyrinogen oxidase (anaerobic) | 3 Fumarate + Protoporphyrinogen IX -> Protoporphyrin + 3 Succinate | cytoplasm | 1.3.3.4 | KPNIH8_RS07000 | -
LTHRK: L threonine kinase | ATP + L-threonine -> ADP + H+ + L-Threonine O-3-phosphate | cytoplasm | 2.7.1.177 | - | -
THRPD: threonine-phosphate decarboxylase | H+ + L-Threonine O-3-phosphate -> D-1-Aminopropan-2-ol O-phosphate + CO2 | cytoplasm | 4.1.1.81 | KPNIH8_RS17300 or WP_002885684.1 | -
PC17M: precorrin-3B C17-methyltransferase | S-Adenosyl-L-methionine + Precorrin 3B -> S-Adenosyl-L-homocysteine + 3 H+ + Precorrin 4 | cytoplasm | 2.1.1.131 | KPNIH8_RS18270 | -
P1CM: S adenosyl L methionine precorrin 1 C methyltransferase | S-Adenosyl-L-methionine + Precorrin 1 <-> S-Adenosyl-L-homocysteine + dihydrosirohydrochlorin | cytoplasm | - | KPNIH8_RS18595 or KPNIH8_RS16425 | -
UPP3MT3: S adenosyl L methionine uroporphyrinogen III C methyltransferase | S-Adenosyl-L-methionine + Uroporphyrinogen III <-> S-Adenosyl-L-homocysteine + H+ + Precorrin 1 | cytoplasm | - | KPNIH8_RS18595 or KPNIH8_RS16425 | -
PC20M: precorrin-2 C20-methyltransferase | S-Adenosyl-L-methionine + dihydrosirohydrochlorin -> S-Adenosyl-L-homocysteine + H+ + Precorrin 3 A | cytoplasm | 2.1.1.130 | KPNIH8_RS18285 | -
SHCHD2: sirohydrochlorin dehydrogenase (NAD) | dihydrosirohydrochlorin + NAD+ -> H+ + NADH + sirohydrochlorin | cytoplasm | 1.3.1.76, 2.1.1.107 | - | -
SHCHCC2: sirohydrochlorin cobaltochelatase, irreversible | Co2+ + sirohydrochlorin -> cobalt-precorrin 2 + H+ | cytoplasm | 4.99.1.3 | WP_002915626.1 or KPNIH8_RS18280 | -
CPC2MT: precorrin-2 C20-methyltransferase | S-Adenosyl-L-methionine + cobalt-precorrin 2 -> S-Adenosyl-L-homocysteine + cobalt-precorrin 3 + H+ | cytoplasm | 2.1.1.130 | KPNIH8_RS18285 | -
CPC3MT: precorrin-3B C17-methyltransferase | S-Adenosyl-L-methionine + cobalt-precorrin 3 -> S-Adenosyl-L-homocysteine + cobalt-precorrin 4 | cytoplasm | 2.1.1.131 | KPNIH8_RS18270 | -
CPC4MT: precorrin-4 C11-methyltransferase | S-Adenosyl-L-methionine + cobalt-precorrin 4 -> S-Adenosyl-L-homocysteine + cobalt-precorrin 5 + H+ | cytoplasm | 2.1.1.133 | KPNIH8_RS18260 | -
CPC5MT: precorrin-5 C1-methyltransferase | S-Adenosyl-L-methionine + cobalt-precorrin 5 + H2O -> Acetaldehyde + S-Adenosyl-L-homocysteine + cobalt-precorrin 6 + H+ | cytoplasm | 2.1.1.- | - | -
CPC5MT1: Precorrin-5 C1-methyltransferase, step 1 | cobalt-precorrin 5 + H2O -> Acetaldehyde + Cobalt-precorrin-5b + H+ | cytoplasm | - | WP_004151091.1 | -
SHCHF: sirohydrochlorin ferrochelatase | Fe2+ + sirohydrochlorin -> 3 H+ + Siroheme | cytoplasm | 2.1.1.107, 1.3.1.76, 4.99.1.4 | KPNIH8_RS18280 or KPNIH8_RS16425 or KPNIH8_RS18595 | -
PC11M: precorrin-4 C11-methyltransferase | S-Adenosyl-L-methionine + Precorrin 4 -> S-Adenosyl-L-homocysteine + H+ + Precorrin 5 | cytoplasm | 2.1.1.133 | KPNIH8_RS18260 | -
PC8XM: precorrin-8X methylmutase | H+ + Precorrin 8 -> Hydrogenobyrinate | cytoplasm | 5.4.1.2 | KPNIH8_RS18240 or KPNIH8_RS25460 | -
R05224: Hydrogenobyrinate  <=> Hydrogenobyrinate a,c diamide | 2 ATP + 2 L-glutamine + H2O + Hydrogenobyrinate -> 2 ADP + 2 L-glutamate + H+ + Hydrogenobyrinate a,c diamide + Diphosphate | cytoplasm | 6.3.5.9, 6.3.5.11 | WP_002915727.1 | -
RZ5PP: alpha-ribazole 5-phosphate phosphatase | N1-(5-Phospho-alpha-D-ribosyl)-5,6-dimethylbenzimidazole + H2O -> phosphate + N1-(alpha-D-ribosyl)-5,6-dimethylbenzimidazole | cytoplasm | 3.1.3.- | KPNIH8_RS25660 | -

Genes: KPNIH8_RS18315, WP_002898593.1, KPNIH8_RS18235, KPNIH8_RS18310, WP_002912697.1, KPNIH8_RS20120, WP_002888368.1, KPNIH8_RS02435, KPNIH8_RS08825, KPNIH8_RS17270, KPNIH8_RS18285, KPNIH8_RS18270, KPNIH8_RS18260, WP_004151091.1, KPNIH8_RS18240, KPNIH8_RS25460, KPNIH8_RS09535, WP_002915727.1, KPNIH8_RS18595, KPNIH8_RS16425, KPNIH8_RS07000, KPNIH8_RS25660, WP_002915626.1, KPNIH8_RS18280, KPNIH8_RS17300, WP_002885684.1